Phospholipid Biosynthesis CL(10:0/23:1(9Z)/10:0/23:1(9Z)) (PW757418)

Organism: Escherichia coli
Category: Metabolic

Description
Phospholipids are membrane components in E. coli. The major phospholipids of E. coli are phosphatidylethanolamine, phosphatidylglycerol and cardiolipin. All phospholipids contain sn-glycerol-3-phosphate esterified with fatty acids at the sn-1 and sn-2 positions. The reaction starts from a glycerone phosphate (dihydroxyacetone phosphate) produced in glycolysis. The glycerone phosphate is transformed to a sn-glycerol 3-phosphate (glycerol 3 phosphate) by NADPH driven glycerol-3-phosphate dehydrogenase. Sn-glycerol 3-phosphate is transformed to a 1-acyl-sn-glycerol 3-phosphate(1-oleyl-2-lyso-phosphatidate , 1-palmitoylglycerol 3-phosphate , 1-stearoyl-sn-glycerol 3-phosphate). This can be achieve by a sn-glycerol-3-phosphate 1-0-acyltransferase that interacts either with a long-chain acyl-CoA or with an acyl-[acp]. The 1-acyl-sn-glycerol 3-phosphate is transformed into a 1,2-diacyl-sn-glycerol 3-phosphate through a 1-acylglycerol-3-phosphate O-acyltransferase. This compound is then converted into a CPD-diacylglycerol through a CTP (phosphatidate cytididyltransferase. CPD-diacylglycerol can be transformed either to a L-1-phosphatidylserine or a L-1-phosphatidylglycerol-phosphate through a phosphatidylserine synthase or a phosphatidylglycerophosphate synthase respectively. The L-1-phosphatidylserine transforms into L-1-phosphatidylethanolamine through a phosphatidylserine decarboxylase, o the other hand L-1-phosphatidylglycerol-phosphate gets transformed into a L-1-phosphatidyl-glycerol through a phosphatidylglycerophosphatase. These 2 products combines produce a cardiolipin and a ethanolamine. The L-1 phosphatidyl-glycerol can also interact with cardiolipin synthase resulting in a glycerol and a cardiolipin.

References
PMID 26443744